Biosynthesis of ansamycins in Enterococcus casseliflavus EC20
Subsystem of Path2Models BMID000000142400, a genome-scale metabolic model of Enterococcus casseliflavus EC20. It holds 1 reaction and 3 genes.
The model assigns no subsystems; reactions are grouped by the KEGG pathway of their KEGG reaction, so a group may be only a fragment of its pathway. Arrows are two-way because the pipeline did not curate directions.

1. sedoheptulose-7-phosphate:D-glyceraldehyde-3-phosphate glycolaldehydetransferase, EC 2.2.1.-, 2.2.1.1
   sedoheptulose 7-phosphate(2-) + 1-deoxy-1-imino-D-erythrose 4-phosphate <=> 3-amino-3-deoxy-D-fructose 6-phosphate + D-ribose 5-phosphate  (intracellular)
   Genes: ECBG_01039 or ECBG_01695 or ECBG_01696
   KEGG R06590

Genes: ECBG_01039, ECBG_01695, ECBG_01696